Generic genome-scale metabolic model of Homo sapiens (QuantitativeBiology/ai-hackathon-humangem): Transport reactions (part 4 of 22)
Organism: Homo sapiens
4018 reactions and 538 genes.

444. transport of glutamine and serine (cytosol to extracellular)
   glutamine [extracellular] + Na+ [extracellular] + serine [cytosol] => glutamine [cytosol] + Na+ [cytosol] + serine [extracellular]
   Genes: SLC7A6 or SLC1A5
   Evidence: PMID 14770309, 14770310

445. transport of glutamine and methionine (cytosol to extracellular)
   glutamine [cytosol] + methionine [extracellular] + Na+ [extracellular] => glutamine [extracellular] + methionine [cytosol] + Na+ [cytosol]
   Genes: SLC7A5
   Evidence: PMID 14770309, 14770310

446. transport of glutamine and methionine (cytosol to extracellular)
   glutamine [extracellular] + methionine [cytosol] + Na+ [extracellular] => glutamine [cytosol] + methionine [extracellular] + Na+ [cytosol]
   Genes: SLC7A6 or SLC7A5
   Evidence: PMID 14770309, 14770310

447. transport of glutamine and tryptophan (cytosol to extracellular)
   glutamine [cytosol] + Na+ [extracellular] + tryptophan [extracellular] => glutamine [extracellular] + Na+ [cytosol] + tryptophan [cytosol]
   Genes: SLC7A6 or SLC7A5
   Evidence: PMID 14770309, 14770310

448. transport of glutamine and tryptophan (cytosol to extracellular)
   glutamine [extracellular] + Na+ [extracellular] + tryptophan [cytosol] => glutamine [cytosol] + Na+ [cytosol] + tryptophan [extracellular]
   Genes: SLC7A6 or SLC7A5
   Evidence: PMID 14770309, 14770310

449. transport of glutamine and phenylalanine (cytosol to extracellular)
   glutamine [cytosol] + Na+ [extracellular] + phenylalanine [extracellular] => glutamine [extracellular] + Na+ [cytosol] + phenylalanine [cytosol]
   Genes: SLC7A6
   Evidence: PMID 14770309, 14770310

450. transport of glutamine and phenylalanine (cytosol to extracellular)
   glutamine [extracellular] + Na+ [extracellular] + phenylalanine [cytosol] => glutamine [cytosol] + Na+ [cytosol] + phenylalanine [extracellular]
   Genes: SLC7A5
   Evidence: PMID 14770309, 14770310

451. transport of glutamine and tyrosine (cytosol to extracellular)
   glutamine [cytosol] + Na+ [extracellular] + tyrosine [extracellular] => glutamine [extracellular] + Na+ [cytosol] + tyrosine [cytosol]
   Genes: SLC7A6
   Evidence: PMID 14770309, 14770310

452. transport of glutamine and tyrosine (cytosol to extracellular)
   glutamine [extracellular] + Na+ [extracellular] + tyrosine [cytosol] => glutamine [cytosol] + Na+ [cytosol] + tyrosine [extracellular]
   Genes: SLC7A6 or SLC7A5
   Evidence: PMID 14770309, 14770310

453. transport of glutamine and leucine (cytosol to extracellular)
   glutamine [cytosol] + leucine [extracellular] + Na+ [extracellular] => glutamine [extracellular] + leucine [cytosol] + Na+ [cytosol]
   Genes: SLC7A6
   Evidence: PMID 14770309, 14770310

454. transport of glutamine and leucine (cytosol to extracellular)
   glutamine [extracellular] + leucine [cytosol] + Na+ [extracellular] => glutamine [cytosol] + leucine [extracellular] + Na+ [cytosol]
   Genes: SLC7A6 or SLC7A5
   Evidence: PMID 14770309, 14770310

455. transport of glutamine and proline (cytosol to extracellular)
   glutamine [cytosol] + Na+ [extracellular] + proline [extracellular] => glutamine [extracellular] + Na+ [cytosol] + proline [cytosol]
   Genes: SLC7A6
   Evidence: PMID 14770309, 14770310

456. transport of glutamine and proline (cytosol to extracellular)
   glutamine [extracellular] + Na+ [extracellular] + proline [cytosol] => glutamine [cytosol] + Na+ [cytosol] + proline [extracellular]
   Genes: SLC7A6 or SLC7A5
   Evidence: PMID 14770309, 14770310

457. transport of glutamine and threonine (cytosol to extracellular)
   glutamine [cytosol] + Na+ [extracellular] + threonine [extracellular] => glutamine [extracellular] + Na+ [cytosol] + threonine [cytosol]
   Genes: SLC7A6 or SLC1A5
   Evidence: PMID 14770309, 14770310

458. transport of glutamine and valine (cytosol to extracellular)
   glutamine [extracellular] + Na+ [extracellular] + valine [cytosol] => glutamine [cytosol] + Na+ [cytosol] + valine [extracellular]
   Genes: SLC7A6 or SLC7A5
   Evidence: PMID 14770309, 14770310

459. transport of glutamine and isoleucine (cytosol to extracellular)
   glutamine [cytosol] + isoleucine [extracellular] + Na+ [extracellular] => glutamine [extracellular] + isoleucine [cytosol] + Na+ [cytosol]
   Genes: SLC7A6
   Evidence: PMID 14770309, 14770310

460. transport of glutamine and threonine (cytosol to extracellular)
   glutamine [extracellular] + Na+ [extracellular] + threonine [cytosol] => glutamine [cytosol] + Na+ [cytosol] + threonine [extracellular]
   Genes: SLC7A6 or SLC1A5
   Evidence: PMID 14770309, 14770310

461. transport of glutamine and lysine (cytosol to extracellular)
   glutamine [cytosol] + lysine [extracellular] => glutamine [extracellular] + lysine [cytosol]
   Genes: SLC7A9 and SLC7A6 and SLC3A1
   Evidence: PMID 14770309, 14770310

462. transport of glutamine and homoserine (cytosol to extracellular)
   glutamine [extracellular] + homoserine [cytosol] + Na+ [extracellular] => glutamine [cytosol] + homoserine [extracellular] + Na+ [cytosol]
   Genes: SLC7A6
   Evidence: PMID 14770309, 14770310

463. transport of glutamine and ornithine (cytosol to extracellular)
   glutamine [cytosol] + ornithine [extracellular] => glutamine [extracellular] + ornithine [cytosol]
   Genes: SLC7A9 and SLC7A6 and SLC3A1
   Evidence: PMID 14770309, 14770310

464. transport of glutamine and isoleucine (cytosol to extracellular)
   glutamine [extracellular] + isoleucine [cytosol] + Na+ [extracellular] => glutamine [cytosol] + isoleucine [extracellular] + Na+ [cytosol]
   Genes: SLC7A6 or SLC7A5
   Evidence: PMID 14770309, 14770310

465. transport of glutamine and histidine (cytosol to extracellular)
   glutamine [cytosol] + histidine [extracellular] => glutamine [extracellular] + histidine [cytosol]
   Genes: SLC7A9 and SLC7A6 and SLC3A1
   Evidence: PMID 14770309, 14770310

466. transport of glutamine and lysine (cytosol to extracellular)
   glutamine [extracellular] + lysine [cytosol] + Na+ [extracellular] => glutamine [cytosol] + lysine [extracellular] + Na+ [cytosol]
   Genes: SLC7A6
   Evidence: PMID 14770309, 14770310

467. transport of glutamine (cytosol to extracellular)
   glutamine [extracellular] + H+ [cytosol] + Na+ [extracellular] <=> glutamine [cytosol] + H+ [extracellular] + Na+ [cytosol]
   Genes: SLC38A5 or SLC38A3
   Evidence: PMID 12845534

468. transport of D-alanine and glutamine (cytosol to extracellular)
   D-alanine [cytosol] + glutamine [extracellular] <=> D-alanine [extracellular] + glutamine [cytosol]
   Genes: SLC7A10 and SLC3A2

469. transport of D-alanine and glycine (cytosol to extracellular)
   D-alanine [cytosol] + glycine [extracellular] <=> D-alanine [extracellular] + glycine [cytosol]
   Genes: SLC7A10 and SLC3A2

470. transport of D-alanine (cytosol to extracellular)
   D-alanine [extracellular] + H+ [extracellular] => D-alanine [cytosol] + H+ [cytosol]
   Genes: SLC36A1

471. transport of D-alanine (cytosol to peroxisome)
   D-alanine [cytosol] => D-alanine [peroxisome]
   Genes: SLC36A1

472. transport of D-alanine (cytosol to lysosome)
   D-alanine [cytosol] + H+ [cytosol] <=> D-alanine [lysosome] + H+ [lysosome]
   Genes: SLC36A1

473. transport of D-alanine (cytosol to extracellular)
   D-alanine [extracellular] => D-alanine [cytosol]
   Genes: SLC7A10 and SLC3A2

474. transport of glycine and serine (cytosol to extracellular)
   glycine [cytosol] + Na+ [extracellular] + serine [extracellular] => glycine [extracellular] + Na+ [cytosol] + serine [cytosol]
   Genes: SLC7A6 or SLC7A5
   Evidence: PMID 14770309, 14770310

475. transport of glycine and serine (cytosol to extracellular)
   glycine [extracellular] + Na+ [extracellular] + serine [cytosol] => glycine [cytosol] + Na+ [cytosol] + serine [extracellular]
   Genes: SLC7A6 or SLC7A5
   Evidence: PMID 14770309, 14770310

476. transport of glycine and methionine (cytosol to extracellular)
   glycine [cytosol] + methionine [extracellular] + Na+ [extracellular] => glycine [extracellular] + methionine [cytosol] + Na+ [cytosol]
   Genes: SLC7A6 or SLC7A5
   Evidence: PMID 14770309, 14770310

477. transport of glycine and methionine (cytosol to extracellular)
   glycine [extracellular] + methionine [cytosol] + Na+ [extracellular] => glycine [cytosol] + methionine [extracellular] + Na+ [cytosol]
   Genes: SLC7A6 or SLC7A5
   Evidence: PMID 14770309, 14770310

478. transport of glycine and tryptophan (cytosol to extracellular)
   glycine [cytosol] + Na+ [extracellular] + tryptophan [extracellular] => glycine [extracellular] + Na+ [cytosol] + tryptophan [cytosol]
   Genes: SLC7A6 or SLC7A5
   Evidence: PMID 14770309, 14770310

479. transport of glycine and tryptophan (cytosol to extracellular)
   glycine [extracellular] + Na+ [extracellular] + tryptophan [cytosol] => glycine [cytosol] + Na+ [cytosol] + tryptophan [extracellular]
   Genes: SLC7A6 or SLC7A5
   Evidence: PMID 14770309, 14770310

480. transport of glycine and phenylalanine (cytosol to extracellular)
   glycine [cytosol] + Na+ [extracellular] + phenylalanine [extracellular] => glycine [extracellular] + Na+ [cytosol] + phenylalanine [cytosol]
   Evidence: PMID 14770309, 14770310

481. transport of glycine and phenylalanine (cytosol to extracellular)
   glycine [extracellular] + Na+ [extracellular] + phenylalanine [cytosol] => glycine [cytosol] + Na+ [cytosol] + phenylalanine [extracellular]
   Genes: SLC7A6 or SLC7A5
   Evidence: PMID 14770309, 14770310

482. transport of glycine and tyrosine (cytosol to extracellular)
   glycine [cytosol] + Na+ [extracellular] + tyrosine [extracellular] => glycine [extracellular] + Na+ [cytosol] + tyrosine [cytosol]
   Evidence: PMID 14770309, 14770310

483. transport of glycine and tyrosine (cytosol to extracellular)
   glycine [extracellular] + Na+ [extracellular] + tyrosine [cytosol] => glycine [cytosol] + Na+ [cytosol] + tyrosine [extracellular]
   Genes: SLC7A5
   Evidence: PMID 14770309, 14770310

484. transport of glycine and leucine (cytosol to extracellular)
   glycine [cytosol] + leucine [extracellular] + Na+ [extracellular] => glycine [extracellular] + leucine [cytosol] + Na+ [cytosol]
   Genes: SLC7A6
   Evidence: PMID 14770309, 14770310

485. transport of glycine and leucine (cytosol to extracellular)
   glycine [extracellular] + leucine [cytosol] + Na+ [extracellular] => glycine [cytosol] + leucine [extracellular] + Na+ [cytosol]
   Genes: SLC7A6 or SLC7A5
   Evidence: PMID 14770309, 14770310

486. transport of glycine and proline (cytosol to extracellular)
   glycine [cytosol] + Na+ [extracellular] + proline [extracellular] => glycine [extracellular] + Na+ [cytosol] + proline [cytosol]
   Evidence: PMID 14770309, 14770310

487. transport of glycine and proline (cytosol to extracellular)
   glycine [extracellular] + Na+ [extracellular] + proline [cytosol] => glycine [cytosol] + Na+ [cytosol] + proline [extracellular]
   Genes: SLC7A6 or SLC7A5
   Evidence: PMID 14770309, 14770310

488. transport of glycine and valine (cytosol to extracellular)
   glycine [cytosol] + Na+ [extracellular] + valine [extracellular] => glycine [extracellular] + Na+ [cytosol] + valine [cytosol]
   Genes: SLC7A6
   Evidence: PMID 14770309, 14770310

489. transport of glycine and valine (cytosol to extracellular)
   glycine [extracellular] + Na+ [extracellular] + valine [cytosol] => glycine [cytosol] + Na+ [cytosol] + valine [extracellular]
   Genes: SLC7A6 or SLC7A5
   Evidence: PMID 14770309, 14770310

490. transport of glycine and threonine (cytosol to extracellular)
   glycine [cytosol] + Na+ [extracellular] + threonine [extracellular] => glycine [extracellular] + Na+ [cytosol] + threonine [cytosol]
   Genes: SLC7A6
   Evidence: PMID 14770309, 14770310

491. transport of glycine and threonine (cytosol to extracellular)
   glycine [extracellular] + Na+ [extracellular] + threonine [cytosol] => glycine [cytosol] + Na+ [cytosol] + threonine [extracellular]
   Evidence: PMID 14770309, 14770310

492. transport of glycine and homoserine (cytosol to extracellular)
   glycine [cytosol] + homoserine [extracellular] + Na+ [extracellular] => glycine [extracellular] + homoserine [cytosol] + Na+ [cytosol]
   Evidence: PMID 14770309, 14770310

493. transport of glycine and homoserine (cytosol to extracellular)
   glycine [extracellular] + homoserine [cytosol] + Na+ [extracellular] => glycine [cytosol] + homoserine [extracellular] + Na+ [cytosol]
   Genes: SLC7A5
   Evidence: PMID 14770309, 14770310

494. transport of glycine and isoleucine (cytosol to extracellular)
   glycine [cytosol] + isoleucine [extracellular] + Na+ [extracellular] => glycine [extracellular] + isoleucine [cytosol] + Na+ [cytosol]
   Genes: SLC7A6
   Evidence: PMID 14770309, 14770310

495. transport of glycine and isoleucine (cytosol to extracellular)
   glycine [extracellular] + isoleucine [cytosol] + Na+ [extracellular] => glycine [cytosol] + isoleucine [extracellular] + Na+ [cytosol]
   Genes: SLC7A6 or SLC7A5
   Evidence: PMID 14770309, 14770310

496. transport of glycine and ornithine (cytosol to extracellular)
   glycine [cytosol] + ornithine [extracellular] => glycine [extracellular] + ornithine [cytosol]
   Genes: SLC7A9 and SLC7A6 and SLC3A1
   Evidence: PMID 14770309, 14770310

497. transport of glycine and ornithine (cytosol to extracellular)
   glycine [extracellular] + Na+ [extracellular] + ornithine [cytosol] => glycine [cytosol] + Na+ [cytosol] + ornithine [extracellular]
   Genes: SLC7A6
   Evidence: PMID 14770309, 14770310

498. transport of glycine and histidine (cytosol to extracellular)
   glycine [cytosol] + histidine [extracellular] => glycine [extracellular] + histidine [cytosol]
   Genes: SLC7A9 and SLC7A6 and SLC3A1
   Evidence: PMID 14770309, 14770310

499. transport of glycine and histidine (cytosol to extracellular)
   glycine [extracellular] + histidine [cytosol] + Na+ [extracellular] => glycine [cytosol] + histidine [extracellular] + Na+ [cytosol]
   Genes: SLC7A6
   Evidence: PMID 14770309, 14770310

500. transport of glycine (cytosol to extracellular)
   ATP [cytosol] + 3 glycine [cytosol] + H2O [cytosol] => ADP [cytosol] + 3 glycine [extracellular] + H+ [cytosol] + Pi [cytosol]
   Genes: SLC32A1

501. transport of glycine (cytosol to extracellular)
   glycine [extracellular] + H+ [extracellular] => glycine [cytosol] + H+ [cytosol]
   Genes: SLC36A1 or SLC36A3 or SLC36A2
   Evidence: PMID 12748860

502. transport of D-serine and glycine (cytosol to extracellular)
   D-serine [cytosol] + glycine [extracellular] <=> D-serine [extracellular] + glycine [cytosol]
   Genes: SLC7A10 and SLC3A2

503. transport of D-serine and glutamine (cytosol to extracellular)
   D-serine [cytosol] + glutamine [extracellular] <=> D-serine [extracellular] + glutamine [cytosol]
   Genes: SLC7A10 and SLC3A2

504. transport of D-serine (cytosol to extracellular)
   D-serine [extracellular] => D-serine [cytosol]
   Genes: SLC7A10 and SLC3A2

505. transport of glycine (cytosol to extracellular)
   glycine [extracellular] + H+ [cytosol] + Na+ [extracellular] => glycine [cytosol] + H+ [extracellular] + Na+ [cytosol]
   Genes: SLC38A5

506. transport of chloride and glycine (cytosol to extracellular)
   chloride [extracellular] + glycine [extracellular] + Na+ [extracellular] => chloride [cytosol] + glycine [cytosol] + Na+ [cytosol]
   Genes: SLC6A5 or SLC6A9

507. transport of histidine and ornithine (cytosol to extracellular)
   histidine [cytosol] + ornithine [extracellular] <=> histidine [extracellular] + ornithine [cytosol]
   Genes: SLC7A6 or SLC7A5
   Evidence: PMID 14770309, 14770310

508. transport of histidine and serine (cytosol to extracellular)
   histidine [extracellular] + serine [cytosol] => histidine [cytosol] + serine [extracellular]
   Genes: SLC7A9 and SLC7A6 and SLC3A1
   Evidence: PMID 14770309, 14770310

509. transport of glutamine and histidine (cytosol to extracellular)
   glutamine [extracellular] + histidine [cytosol] + Na+ [extracellular] => glutamine [cytosol] + histidine [extracellular] + Na+ [cytosol]
   Genes: SLC7A6
   Evidence: PMID 14770309, 14770310

510. transport of histidine and methionine (cytosol to extracellular)
   histidine [extracellular] + methionine [cytosol] => histidine [cytosol] + methionine [extracellular]
   Genes: SLC7A9 and SLC7A6 and SLC3A1
   Evidence: PMID 14770309, 14770310

511. transport of histidine and serine (cytosol to extracellular)
   histidine [cytosol] + Na+ [extracellular] + serine [extracellular] => histidine [extracellular] + Na+ [cytosol] + serine [cytosol]
   Genes: SLC7A6
   Evidence: PMID 14770309, 14770310

512. transport of histidine and tryptophan (cytosol to extracellular)
   histidine [extracellular] + tryptophan [cytosol] => histidine [cytosol] + tryptophan [extracellular]
   Genes: SLC7A9 and SLC7A6 and SLC3A1
   Evidence: PMID 14770309, 14770310

513. transport of histidine and methionine (cytosol to extracellular)
   histidine [cytosol] + methionine [extracellular] + Na+ [extracellular] => histidine [extracellular] + methionine [cytosol] + Na+ [cytosol]
   Genes: SLC7A6
   Evidence: PMID 14770309, 14770310

514. transport of histidine and phenylalanine (cytosol to extracellular)
   histidine [extracellular] + phenylalanine [cytosol] => histidine [cytosol] + phenylalanine [extracellular]
   Genes: SLC7A9 and SLC7A6 and SLC3A1
   Evidence: PMID 14770309, 14770310

515. transport of histidine and tryptophan (cytosol to extracellular)
   histidine [cytosol] + Na+ [extracellular] + tryptophan [extracellular] => histidine [extracellular] + Na+ [cytosol] + tryptophan [cytosol]
   Genes: SLC7A6
   Evidence: PMID 14770309, 14770310

516. transport of histidine and tyrosine (cytosol to extracellular)
   histidine [extracellular] + tyrosine [cytosol] => histidine [cytosol] + tyrosine [extracellular]
   Genes: SLC7A9 and SLC7A6 and SLC3A1
   Evidence: PMID 14770309, 14770310

517. transport of histidine and phenylalanine (cytosol to extracellular)
   histidine [cytosol] + Na+ [extracellular] + phenylalanine [extracellular] => histidine [extracellular] + Na+ [cytosol] + phenylalanine [cytosol]
   Genes: SLC7A6
   Evidence: PMID 14770309, 14770310

518. transport of histidine and leucine (cytosol to extracellular)
   histidine [extracellular] + leucine [cytosol] => histidine [cytosol] + leucine [extracellular]
   Genes: SLC7A9 and SLC7A6 and SLC3A1
   Evidence: PMID 14770309, 14770310

519. transport of histidine and tyrosine (cytosol to extracellular)
   histidine [cytosol] + Na+ [extracellular] + tyrosine [extracellular] => histidine [extracellular] + Na+ [cytosol] + tyrosine [cytosol]
   Genes: SLC7A6
   Evidence: PMID 14770309, 14770310

520. transport of histidine and proline (cytosol to extracellular)
   histidine [extracellular] + proline [cytosol] => histidine [cytosol] + proline [extracellular]
   Genes: SLC7A9 and SLC7A6 and SLC3A1
   Evidence: PMID 14770309, 14770310

521. transport of cysteine and histidine (cytosol to extracellular)
   cysteine [extracellular] + histidine [cytosol] + Na+ [extracellular] => cysteine [cytosol] + histidine [extracellular] + Na+ [cytosol]
   Genes: SLC7A6
   Evidence: PMID 14770309, 14770310

522. transport of asparagine and histidine (cytosol to extracellular)
   asparagine [cytosol] + histidine [extracellular] => asparagine [extracellular] + histidine [cytosol]
   Genes: SLC7A9 and SLC7A6 and SLC3A1
   Evidence: PMID 14770309, 14770310

523. transport of histidine and leucine (cytosol to extracellular)
   histidine [cytosol] + leucine [extracellular] + Na+ [extracellular] => histidine [extracellular] + leucine [cytosol] + Na+ [cytosol]
   Genes: SLC7A6
   Evidence: PMID 14770309, 14770310

524. transport of histidine and valine (cytosol to extracellular)
   histidine [extracellular] + valine [cytosol] => histidine [cytosol] + valine [extracellular]
   Genes: SLC7A9 and SLC7A6 and SLC3A1
   Evidence: PMID 14770309, 14770310

525. transport of histidine and proline (cytosol to extracellular)
   histidine [cytosol] + Na+ [extracellular] + proline [extracellular] => histidine [extracellular] + Na+ [cytosol] + proline [cytosol]
   Genes: SLC7A6
   Evidence: PMID 14770309, 14770310

526. transport of histidine and threonine (cytosol to extracellular)
   histidine [extracellular] + threonine [cytosol] => histidine [cytosol] + threonine [extracellular]
   Genes: SLC7A9 and SLC7A6 and SLC3A1
   Evidence: PMID 14770309, 14770310

527. transport of histidine and valine (cytosol to extracellular)
   histidine [cytosol] + Na+ [extracellular] + valine [extracellular] => histidine [extracellular] + Na+ [cytosol] + valine [cytosol]
   Genes: SLC7A6
   Evidence: PMID 14770309, 14770310

528. transport of histidine and homoserine (cytosol to extracellular)
   histidine [extracellular] + homoserine [cytosol] => histidine [cytosol] + homoserine [extracellular]
   Genes: SLC7A9 and SLC7A6 and SLC3A1
   Evidence: PMID 14770309, 14770310

529. transport of histidine and threonine (cytosol to extracellular)
   histidine [cytosol] + Na+ [extracellular] + threonine [extracellular] => histidine [extracellular] + Na+ [cytosol] + threonine [cytosol]
   Genes: SLC7A6
   Evidence: PMID 14770309, 14770310

530. transport of histidine and isoleucine (cytosol to extracellular)
   histidine [extracellular] + isoleucine [cytosol] => histidine [cytosol] + isoleucine [extracellular]
   Genes: SLC7A9 and SLC7A6 and SLC3A1
   Evidence: PMID 14770309, 14770310

531. transport of histidine and homoserine (cytosol to extracellular)
   histidine [cytosol] + homoserine [extracellular] + Na+ [extracellular] => histidine [extracellular] + homoserine [cytosol] + Na+ [cytosol]
   Genes: SLC7A6
   Evidence: PMID 14770309, 14770310

532. transport of histidine (cytosol to extracellular)
   H+ [cytosol] + histidine [extracellular] + Na+ [extracellular] => H+ [extracellular] + histidine [cytosol] + Na+ [cytosol]
   Genes: SLC38A5 or SLC38A2
   Evidence: PMID 12845534

533. transport of histidine and isoleucine (cytosol to extracellular)
   histidine [cytosol] + isoleucine [extracellular] + Na+ [extracellular] => histidine [extracellular] + isoleucine [cytosol] + Na+ [cytosol]
   Genes: SLC7A6
   Evidence: PMID 14770309, 14770310

534. Transport of L-Histidine by Y+Lat1 Or Y+Lat2 Transporters
   arginine [cytosol] + histidine [extracellular] + Na+ [extracellular] => arginine [extracellular] + histidine [cytosol] + Na+ [cytosol]
   Genes: (SLC7A6 and SLC3A2) or (SLC7A7 and SLC3A2)
   Evidence: PMID 11546643, 18195088

535. transport of arginine and chloride (cytosol to extracellular)
   arginine [extracellular] + chloride [extracellular] + 2 Na+ [extracellular] => arginine [cytosol] + chloride [cytosol] + 2 Na+ [cytosol]
   Genes: SLC6A14

536. transport of arginine (cytosol to mitochondria)
   arginine [cytosol] + H+ [inner mitochondria] => arginine [mitochondria] + H+ [mitochondria]
   Genes: SLC25A15 or SLC25A2
   Evidence: PMID 14598172, 18406340

537. Transport of Alanine by Y+Lat1 Or Y+Lat2 with Symporter of H
   alanine [extracellular] + arginine [cytosol] + H+ [extracellular] => alanine [cytosol] + arginine [extracellular] + H+ [cytosol]
   Genes: (SLC7A6 and SLC3A2) or (SLC7A7 and SLC3A2)
   Evidence: PMID 11546643, 18195088

538. Arginine Transport by B0At3
   arginine [extracellular] + chloride [extracellular] + Na+ [extracellular] => arginine [cytosol] + chloride [cytosol] + Na+ [cytosol]
   Genes: CLTRN and SLC6A18

539. Transport of Glutamine by Y+Lat1 Or Y+Lat2 with Symporter of H
   arginine [cytosol] + glutamine [extracellular] + H+ [extracellular] => arginine [extracellular] + glutamine [cytosol] + H+ [cytosol]
   Genes: (SLC7A6 and SLC3A2) or (SLC7A7 and SLC3A2)
   Evidence: PMID 11546643, 18195088

540. Putrescine Export via Putrescine/Arginine Antiporter, EC 7.6.2.2
   arginine [extracellular] + putrescine [cytosol] => arginine [cytosol] + putrescine [extracellular]
   Genes: SLC7A7 and SLC3A2

541. Transport of Histidine by Y+Lat1 Or Y+Lat2 with Symporter of H
   arginine [cytosol] + H+ [extracellular] + histidine [extracellular] => arginine [extracellular] + H+ [cytosol] + histidine [cytosol]
   Genes: (SLC7A6 and SLC3A2) or (SLC7A7 and SLC3A2)
   Evidence: PMID 11546643, 18195088

542. Transport by Y+Lat-2 into Extracellular Space
   arginine [extracellular] + N1-acetylspermidine [cytosol] => arginine [cytosol] + N1-acetylspermidine [extracellular]
   Genes: SLC7A6 and SLC3A2
   Evidence: PMID 18660501

543. Transport of Leucine by Y+Lat1 Or Y+Lat2 with Symporter of H
   arginine [cytosol] + H+ [extracellular] + leucine [extracellular] => arginine [extracellular] + H+ [cytosol] + leucine [cytosol]
   Genes: (SLC7A6 and SLC3A2) or (SLC7A7 and SLC3A2)
   Evidence: PMID 11546643, 18195088

544. Transport of L-Leucine, Mitochondrial, EC 1.1.1.28
   leucine [cytosol] <=> leucine [mitochondria]
   Evidence: PMID 11004451

545. transport of leucine (cytosol to extracellular)
   leucine [cytosol] <=> leucine [extracellular]
   Genes: (SLC7A8 and SLC3A2) or SLC7A5 or SLC36A1 or SLC43A1 or SLC7A7 or SLC43A2
   Evidence: PMID 12930836, 16288981, 911815, 10049700, 10574970, 11389679, 11557028, 11564694, 12824232, 14574404

546. transport of leucine (cytosol to extracellular)
   leucine [extracellular] + Na+ [extracellular] => leucine [cytosol] + Na+ [cytosol]
   Genes: SLC6A15 or SLC38A1 or SLC38A2 or SLC38A4 or SLC3A2 or SLC6A19
   Evidence: PMID 12930836, 17322374

547. transport of leucine (cytosol to mitochondria)
   H+ [inner mitochondria] + leucine [cytosol] => H+ [mitochondria] + leucine [mitochondria]

548. transport of leucine and serine (cytosol to extracellular)
   leucine [cytosol] + serine [extracellular] <=> leucine [extracellular] + serine [cytosol]
   Genes: SLC7A5
   Evidence: PMID 14770309, 14770310

549. transport of leucine and methionine (cytosol to extracellular)
   leucine [cytosol] + methionine [extracellular] <=> leucine [extracellular] + methionine [cytosol]
   Genes: SLC7A5 and SLC3A2
   Evidence: PMID 14770309, 14770310

550. transport of leucine and tryptophan (cytosol to extracellular)
   leucine [cytosol] + tryptophan [extracellular] <=> leucine [extracellular] + tryptophan [cytosol]
   Genes: SLC7A5
   Evidence: PMID 14770309, 14770310

551. transport of leucine and phenylalanine (cytosol to extracellular)
   leucine [cytosol] + phenylalanine [extracellular] <=> leucine [extracellular] + phenylalanine [cytosol]
   Genes: SLC7A5
   Evidence: PMID 14770309, 14770310

552. transport of leucine and tyrosine (cytosol to extracellular)
   leucine [cytosol] + tyrosine [extracellular] <=> leucine [extracellular] + tyrosine [cytosol]
   Genes: SLC7A5
   Evidence: PMID 14770309, 14770310

553. transport of leucine and proline (cytosol to extracellular)
   leucine [cytosol] + proline [extracellular] <=> leucine [extracellular] + proline [cytosol]
   Genes: SLC7A5
   Evidence: PMID 14770309, 14770310

554. transport of leucine and valine (cytosol to extracellular)
   leucine [cytosol] + valine [extracellular] <=> leucine [extracellular] + valine [cytosol]
   Genes: SLC7A5
   Evidence: PMID 14770309, 14770310

555. transport of leucine and threonine (cytosol to extracellular)
   leucine [cytosol] + threonine [extracellular] <=> leucine [extracellular] + threonine [cytosol]
   Genes: SLC7A5
   Evidence: PMID 14770309, 14770310

556. transport of homoserine and leucine (cytosol to extracellular)
   homoserine [cytosol] + leucine [extracellular] <=> homoserine [extracellular] + leucine [cytosol]
   Genes: SLC7A5
   Evidence: PMID 14770309, 14770310

557. transport of homoserine (cytosol to extracellular)
   homoserine [cytosol] <=> homoserine [extracellular]
   Genes: SLC43A1
   Evidence: PMID 12930836, 16288981, 911815, 10049700, 10574970, 11389679, 11557028, 11564694, 12824232, 14574404

558. transport of homoserine and serine (cytosol to extracellular)
   homoserine [cytosol] + serine [extracellular] <=> homoserine [extracellular] + serine [cytosol]
   Genes: SLC7A5
   Evidence: PMID 14770309, 14770310

559. transport of homoserine and methionine (cytosol to extracellular)
   homoserine [cytosol] + methionine [extracellular] <=> homoserine [extracellular] + methionine [cytosol]
   Genes: SLC7A5
   Evidence: PMID 14770309, 14770310

560. transport of homoserine and tryptophan (cytosol to extracellular)
   homoserine [cytosol] + tryptophan [extracellular] <=> homoserine [extracellular] + tryptophan [cytosol]
   Genes: SLC7A5
   Evidence: PMID 14770309, 14770310

561. transport of homoserine and phenylalanine (cytosol to extracellular)
   homoserine [cytosol] + phenylalanine [extracellular] <=> homoserine [extracellular] + phenylalanine [cytosol]
   Genes: SLC7A5
   Evidence: PMID 14770309, 14770310

562. transport of homoserine and tyrosine (cytosol to extracellular)
   homoserine [cytosol] + tyrosine [extracellular] <=> homoserine [extracellular] + tyrosine [cytosol]
   Genes: SLC7A5
   Evidence: PMID 14770309, 14770310

563. transport of homoserine and proline (cytosol to extracellular)
   homoserine [cytosol] + proline [extracellular] <=> homoserine [extracellular] + proline [cytosol]
   Evidence: PMID 14770309, 14770310

564. transport of homoserine and valine (cytosol to extracellular)
   homoserine [cytosol] + valine [extracellular] <=> homoserine [extracellular] + valine [cytosol]
   Genes: SLC7A5
   Evidence: PMID 14770309, 14770310

565. transport of homoserine and threonine (cytosol to extracellular)
   homoserine [cytosol] + threonine [extracellular] <=> homoserine [extracellular] + threonine [cytosol]
   Evidence: PMID 14770309, 14770310

566. transport of homoserine and isoleucine (cytosol to extracellular)
   homoserine [cytosol] + isoleucine [extracellular] <=> homoserine [extracellular] + isoleucine [cytosol]
   Genes: SLC7A5
   Evidence: PMID 14770309, 14770310

567. transport of homoserine and serine (cytosol to extracellular)
   homoserine [extracellular] + Na+ [extracellular] + serine [cytosol] => homoserine [cytosol] + Na+ [cytosol] + serine [extracellular]
   Evidence: PMID 14770309, 14770310

568. transport of homoserine and serine (cytosol to extracellular)
   homoserine [cytosol] + Na+ [extracellular] + serine [extracellular] => homoserine [extracellular] + Na+ [cytosol] + serine [cytosol]
   Genes: SLC7A5
   Evidence: PMID 14770309, 14770310

569. transport of homoserine and proline (cytosol to extracellular)
   homoserine [extracellular] + Na+ [extracellular] + proline [cytosol] => homoserine [cytosol] + Na+ [cytosol] + proline [extracellular]
   Evidence: PMID 14770309, 14770310

570. transport of homoserine and methionine (cytosol to extracellular)
   homoserine [cytosol] + methionine [extracellular] + Na+ [extracellular] => homoserine [extracellular] + methionine [cytosol] + Na+ [cytosol]
   Genes: SLC7A5
   Evidence: PMID 14770309, 14770310

571. transport of homoserine and threonine (cytosol to extracellular)
   homoserine [extracellular] + Na+ [extracellular] + threonine [cytosol] => homoserine [cytosol] + Na+ [cytosol] + threonine [extracellular]
   Evidence: PMID 14770309, 14770310

572. transport of homoserine and tryptophan (cytosol to extracellular)
   homoserine [cytosol] + Na+ [extracellular] + tryptophan [extracellular] => homoserine [extracellular] + Na+ [cytosol] + tryptophan [cytosol]
   Genes: SLC7A5
   Evidence: PMID 14770309, 14770310

573. transport of homoserine and lysine (cytosol to extracellular)
   homoserine [extracellular] + lysine [cytosol] + Na+ [extracellular] => homoserine [cytosol] + lysine [extracellular] + Na+ [cytosol]
   Genes: SLC7A6
   Evidence: PMID 14770309, 14770310

574. transport of homoserine and phenylalanine (cytosol to extracellular)
   homoserine [cytosol] + Na+ [extracellular] + phenylalanine [extracellular] => homoserine [extracellular] + Na+ [cytosol] + phenylalanine [cytosol]
   Evidence: PMID 14770309, 14770310

575. transport of homoserine and ornithine (cytosol to extracellular)
   homoserine [extracellular] + Na+ [extracellular] + ornithine [cytosol] => homoserine [cytosol] + Na+ [cytosol] + ornithine [extracellular]
   Genes: SLC7A6
   Evidence: PMID 14770309, 14770310

576. transport of homoserine and tyrosine (cytosol to extracellular)
   homoserine [cytosol] + Na+ [extracellular] + tyrosine [extracellular] => homoserine [extracellular] + Na+ [cytosol] + tyrosine [cytosol]
   Evidence: PMID 14770309, 14770310

577. Vesicular Transport
   tyrosine [cytosol] => tyrosine [mitochondria]
   Evidence: PMID 10049700, 10574970, 11389679, 11557028, 11564694, 12824232, 12930836, 14574404, 16288981, 911815

578. transport of tyrosine (cytosol to extracellular)
   tyrosine [cytosol] <=> tyrosine [extracellular]
   Genes: (SLC7A8 and SLC3A2) or SLC7A5 or SLC16A10 or SLC36A1 or SLC43A1 or SLC7A7
   Evidence: PMID 12930836, 16288981, 911815, 10049700, 10574970, 11389679, 11557028, 11564694, 12824232, 14574404

579. transport of tyrosine (cytosol to extracellular)
   Na+ [extracellular] + tyrosine [extracellular] => Na+ [cytosol] + tyrosine [cytosol]
   Genes: SLC6A19

580. transport of tyrosine (cytosol to mitochondria)
   H+ [inner mitochondria] + tyrosine [cytosol] => H+ [mitochondria] + tyrosine [mitochondria]
   Evidence: PMID 12930836, 16288981, 911815, 10049700, 10574970, 11389679, 11557028, 11564694, 12824232, 14574404

581. transport of serine and tyrosine (cytosol to extracellular)
   serine [cytosol] + tyrosine [extracellular] <=> serine [extracellular] + tyrosine [cytosol]
   Genes: SLC7A5
   Evidence: PMID 14770309, 14770310

582. transport of serine (cytosol to extracellular)
   serine [extracellular] => serine [cytosol]
   Genes: (SLC7A8 and SLC3A2) or SLC7A5 or SLC36A1 or SLC7A10 or SLC43A1 or SLC7A7
   Evidence: PMID 12930836, 16288981, 911815, 10049700, 10574970, 11389679, 11557028, 11564694, 12824232, 14574404

583. transport of serine (cytosol to peroxisome)
   serine [cytosol] <=> serine [peroxisome]
   Genes: PXMP2
   Evidence: PMID 19352492
   Note: PXMP2 forms a non-selective pore in the peroxisomal membrane; Pxmp2-/- mice keep part of this permeability (PMID:19352492)

584. transport of serine (cytosol to mitochondria)
   serine [cytosol] => serine [mitochondria]
   Genes: SFXN1 or SFXN3
   Evidence: PMID 30442778

585. transport of methionine and serine (cytosol to extracellular)
   methionine [cytosol] + serine [extracellular] <=> methionine [extracellular] + serine [cytosol]
   Genes: SLC7A5
   Evidence: PMID 14770309, 14770310

586. transport of methionine (cytosol to extracellular)
   methionine [extracellular] + Na+ [extracellular] => methionine [cytosol] + Na+ [cytosol]
   Genes: SLC6A15 or SLC38A1 or SLC38A2 or SLC38A4 or SLC6A19 or SLC22A5
   Evidence: PMID 12845534

587. transport of methionine (cytosol to extracellular)
   methionine [cytosol] => methionine [extracellular]
   Genes: (SLC7A8 and SLC3A2) or SLC7A5 or SLC36A1 or SLC43A1 or SLC43A2
   Evidence: PMID 12930836, 16288981, 911815, 10049700, 10574970, 11389679, 11557028, 11564694, 12824232, 14574404

588. transport of methionine and tryptophan (cytosol to extracellular)
   methionine [cytosol] + tryptophan [extracellular] <=> methionine [extracellular] + tryptophan [cytosol]
   Genes: SLC7A5
   Evidence: PMID 14770309, 14770310

589. transport of methionine and phenylalanine (cytosol to extracellular)
   methionine [cytosol] + phenylalanine [extracellular] <=> methionine [extracellular] + phenylalanine [cytosol]
   Genes: SLC7A5
   Evidence: PMID 14770309, 14770310

590. transport of methionine and tyrosine (cytosol to extracellular)
   methionine [cytosol] + tyrosine [extracellular] <=> methionine [extracellular] + tyrosine [cytosol]
   Genes: SLC7A5
   Evidence: PMID 14770309, 14770310

591. transport of methionine and proline (cytosol to extracellular)
   methionine [cytosol] + proline [extracellular] <=> methionine [extracellular] + proline [cytosol]
   Genes: SLC7A5
   Evidence: PMID 14770309, 14770310

592. transport of methionine and valine (cytosol to extracellular)
   methionine [cytosol] + valine [extracellular] <=> methionine [extracellular] + valine [cytosol]
   Genes: SLC7A5
   Evidence: PMID 14770309, 14770310

593. transport of methionine and threonine (cytosol to extracellular)
   methionine [cytosol] + threonine [extracellular] <=> methionine [extracellular] + threonine [cytosol]
   Genes: SLC7A5
   Evidence: PMID 14770309, 14770310

594. transport of isoleucine and methionine (cytosol to extracellular)
   isoleucine [cytosol] + methionine [extracellular] <=> isoleucine [extracellular] + methionine [cytosol]
   Genes: SLC7A5
   Evidence: PMID 14770309, 14770310

595. transport of isoleucine (cytosol to extracellular)
   isoleucine [cytosol] <=> isoleucine [extracellular]
   Genes: (SLC7A8 and SLC3A2) or SLC7A5 or SLC36A1 or SLC43A1 or SLC7A7 or SLC43A2
   Evidence: PMID 12930836, 16288981, 911815, 10049700, 10574970, 11389679, 11557028, 11564694, 12824232, 14574404

596. transport of isoleucine (cytosol to extracellular)
   isoleucine [extracellular] + Na+ [extracellular] => isoleucine [cytosol] + Na+ [cytosol]
   Genes: SLC6A15 or SLC6A19
   Evidence: PMID 12930836, 17322374

597. Transport of Isoleucine, Mitochondrial, EC 1.1.1.42
   isoleucine [cytosol] <=> isoleucine [mitochondria]
   Evidence: PMID 11004451